One subsystem of Path2Models BMID000000141459, a genome-scale metabolic model of Escherichia coli O111:H- (strain 11128 / EHEC): 1 reaction and 4 genes.
The model assigns no subsystems; reactions are grouped by the KEGG pathway of their KEGG reaction, so a group may be only a fragment of its pathway. Arrows are two-way because the pipeline did not curate directions.

reaction | equation | compartment | EC | gene rule | PMID
Acetyl-CoA:carbon-dioxide ligase (ADP-forming) | H(+) + malonyl-CoA(5-) + ADP + phosphate <-> acetyl-CoA(4-) + ATP + bicarbonate | intracellular | 6.4.1.2 | ECO111_0186 or ECO111_3064 or ECO111_4074 or ECO111_4075 | -

Subsystem: Aflatoxin biosynthesis